Model Exported from COBRA Toolbox (emilpaulitz/PCM): MetaCyc:adenosine nucleotides degradation I
Organism: an organism or community that the file does not name
3 reactions and 8 genes.

1. AMP aminohydrolase, EC 3.5.4.17, 3.5.4.6
   H2O, water + Adenosine 5-monophosphate + H+, proton -> Ammonia + Inosine 5-Monophosphate  (chloroplast)
   Genes: Potri.006G102000 or Potri.016G119300 or Potri.010G034800
   Note: Evidence and GPR from Uniprot or BRENDA

2. IMP:NAD+ oxidoreductase, EC 1.1.1.205
   H2O, water + NAD+ + H+, proton + Inosine 5-Monophosphate <-> NADH + Xanthosine 5'-phosphate  (chloroplast)
   Note: Evidence and GPR from Uniprot or BRENDA

3. inosine ribohydrolase, EC 3.2.2.1, 3.2.2.2
   H2O, water + Inosine -> D-Ribose + Hypoxanthine  (chloroplast)
   Genes: Potri.007G144600 or Potri.013G028500 or Potri.010G027000 or Potri.008G197400 or Potri.008G197500
   Note: Evidence and GPR from Uniprot or BRENDA

Genes: Potri.006G102000, Potri.016G119300, Potri.010G034800, Potri.007G144600, Potri.013G028500, Potri.010G027000, Potri.008G197400, Potri.008G197500